One subsystem of DP (cumbof/muODE), a genome-scale metabolic model of an organism or community that the file does not name: 6 reactions and 4 genes.

1. ATP:shikimate 3-phosphotransferase, EC 2.7.1.71
   ATP + Shikimate => H+ + ADP + 3-phosphoshikimate  (cytosol)

2. Phosphoenolpyruvate:3-phosphoshikimate 5-O-(1-carboxyvinyl)-transferase, EC 2.5.1.19
   Phosphoenolpyruvate + 3-phosphoshikimate <=> Phosphate + 5-O--1-Carboxyvinyl-3-phosphoshikimate  (cytosol)
   Genes: DS996359_1_476

3. 5-O-(1-Carboxyvinyl)-3-phosphoshikimate phosphate-lyase (chorismate-forming), EC 4.2.3.5
   5-O--1-Carboxyvinyl-3-phosphoshikimate => Phosphate + Chorismate  (cytosol)
   Genes: DS996359_1_144

4. Shikimate:NADP+ 3-oxidoreductase, EC 1.1.1.25
   NADP + Shikimate <=> H+ + NADPH + 3-Dehydroshikimate  (cytosol)
   Genes: DS996360_1_18

5. Shikimate:NADP+ 5-oxidoreductase, EC 1.1.1.25
   NADP + Shikimate <=> H+ + NADPH + 5-Dehydroshikimate  (cytosol)
   Genes: DS996360_1_18

6. 3-Dehydroquinate hydro-lyase, EC 4.2.1.10
   5-Dehydroquinate => H2O + 3-Dehydroshikimate  (cytosol)
   Genes: DS996360_1_19

Genes: DS996359_1_144, DS996360_1_18, DS996360_1_19, DS996359_1_476

Subsystem: chorismate biosynthesis from 3-dehydroquinate